Rectum.out.p_ctg.gfa.seq.fa.len.circular.fa.160 (ParkinsonLab/ChickenGIT_modeling): Reactions with no subsystem (part 1 of 2)
Organism: an organism or community that the file does not name
331 reactions and 14 genes.

reaction | equation | compartment | EC | gene rule | PMID
rxn05204_c0: Guanosine ion-coupled transport | H+ [extracellular space] + Guanosine [extracellular space] ⇌ H+ [cytosol] + Guanosine [cytosol] | several | - | Rectum_out_p_ctg_gfa_seq_fa_len_circular_444117_445802 | -
rxn12427_c0: transport of guanosine [extraorganism-cytosol](secondary symport) | H+ [extracellular space] + Guanosine [periplasm] ⇌ H+ [cytosol] + Guanosine [cytosol] | several | - | Rectum_out_p_ctg_gfa_seq_fa_len_circular_444117_445802 | -
rxn05316_c0: INSt2r | H+ [extracellular space] + Inosine [extracellular space] ⇌ H+ [cytosol] + Inosine [cytosol] | several | - | Rectum_out_p_ctg_gfa_seq_fa_len_circular_444117_445802 | -
rxn12445_c0: transport of inosine [extraorganism-cytosol](secondary symport) | H+ [extracellular space] + Inosine [periplasm] ⇌ H+ [cytosol] + Inosine [cytosol] | several | - | Rectum_out_p_ctg_gfa_seq_fa_len_circular_444117_445802 | -
rxn05318_c0: ADNt2r | H+ [extracellular space] + Adenosine [extracellular space] ⇌ H+ [cytosol] + Adenosine [cytosol] | several | - | Rectum_out_p_ctg_gfa_seq_fa_len_circular_444117_445802 | -
rxn12381_c0: transport of adenosine [extraorganism-cytosol](secondary symport) | H+ [extracellular space] + Adenosine [periplasm] ⇌ H+ [cytosol] + Adenosine [cytosol] | several | - | Rectum_out_p_ctg_gfa_seq_fa_len_circular_444117_445802 | -
rxn00141_c0: S-Adenosyl-L-homocysteine hydrolase | H2O + S-Adenosyl-homocysteine ⇌ Adenosine + Homocysteine | cytosol | 3.3.1.1 | - | -
rxn00949_c0: L-homocysteine hydrogen-sulfide-lyase (deaminating; 2-oxobutanoate-forming) | H2O + Homocysteine → H+ + NH3 + 2-Oxobutyrate + H2S | cytosol | 4.4.1.2 | - | -
rxn08689_c0: h2s transport (periplasm) | H+ [cytosol] + H2S [cytosol] ⇌ H+ [extracellular space] + H2S [extracellular space] | several | - | - | -
rxn05555_c0: iron (II) transport via ABC system | H2O [cytosol] + ATP [cytosol] + Fe2+ [extracellular space] → ADP [cytosol] + Phosphate [cytosol] + H+ [cytosol] + Fe2+ [cytosol] | several | - | Rectum_out_p_ctg_gfa_seq_fa_len_circular_150167_152344 or Rectum_out_p_ctg_gfa_seq_fa_len_circular_31095_32672 | -
bio1: Bacterial Gram-positive biomass reaction | 36.5027 H2O + 41.3099 ATP + 0.131708 L-Methionine + 0.0051655 S-Adenosyl-L-methionine + 0.0051655 CoA + 0.0051655 NAD + 0.302882 L-Glutamine + 0.302882 L-Glutamate + 0.0051655 NADP + 0.310489 L-Alanine + 0.475006 Glycine + 0.065235 GTP + 0.37563 L-Lysine + 0.172124 L-Aspartate + 0.0434227 UTP + 0.0401912 CTP + 0.0051655 Tetrahydrofolate + 0.0051655 10-Formyltetrahydrofolate + 0.0142772 dATP + 0.216819 L-Threonine + 0.0277901 dGTP + 0.0142772 TTP + 0.0277901 dCTP + 0.00189232 Bactoprenyl diphosphate + 0.0051655 Heme + 0.00729445 Mn2+ + 0.00729445 Zn2+ + 0.00729445 Co2+ + 0.00729445 fe3 + 0.0051655 ACP + 0.00729445 Ca2+ + 0.00729445 Cu2+ + 0.00729445 Fe2+ + 0.128855 L-Tyrosine + 0.224427 L-Arginine + 0.172124 L-Asparagine + 0.0660919 L-Cysteine + 0.0950963 L-Histidine + 0.313818 L-Isoleucine + 0.403208 L-Leucine + 0.204457 L-Phenylalanine + 0.186864 L-Proline + 0.25153 L-Serine + 0.063239 L-Tryptophan + 0.357086 L-Valine + 0.00729445 K+ + 0.00729445 Mg + 0.00729445 Sulfate + 0.00729445 Cl- + 0.0051655 GSH + 0.0051655 FAD + 0.0051655 TPP + 0.0051655 Putrescine + 0.0051655 Spermidine + 0.0051655 5-Methyltetrahydrofolate + 0.0051655 Pyridoxal phosphate + 0.0051655 Riboflavin + 0.0051655 Calomide + 0.0051655 Siroheme + 0.00868943 Phosphatidylglycerol dioctadecanoyl + 0.00868943 Stearoylcardiolipin (B. subtilis) + 0.00868943 Diisoheptadecanoylphosphatidylglycerol + 0.00868943 Isoheptadecanoylcardiolipin (B. subtilis) + 0.00868943 Dianteisoheptadecanoylphosphatidylglycerol + 0.00868943 Anteisoheptadecanoylcardiolipin (B. subtilis) + 0.00868943 phosphatidylethanolamine dioctadecanoyl + 0.00868943 Dianteisoheptadecanoylphosphatidylethanolamine + 0.00868943 Diisoheptadecanoylphosphatidylethanolamine + 0.00189232 tcam + 0.00189232 Peptidoglycan polymer (n subunits) + 0.00189232 glycerol teichoic acid (n=45), linked, unsubstituted + 0.00189232 glycerol teichoic acid (n=45), linked, D-ala substituted + 0.00189232 glycerol teichoic acid (n=45), linked, glucose substituted + 0.00189232 Stearoyllipoteichoic acid (n=24), linked, unsubstituted + 0.00189232 Isoheptadecanoyllipoteichoic acid (n=24), linked, unsubstituted + 0.00189232 Anteisoheptadecanoyllipoteichoic acid (n=24), linked, unsubstituted + 0.00189232 Stearoyllipoteichoic acid (n=24), linked, glucose substituted + 0.00189232 Isoheptadecanoyllipoteichoic acid (n=24), linked, glucose substituted + 0.00189232 Anteisoheptadecanoyllipoteichoic acid (n=24), linked, glucose substituted + 0.00189232 Stearoyllipoteichoic acid (n=24), linked, N-acetyl-D-glucosamine + 0.00189232 Isoheptadecanoyllipoteichoic acid (n=24), linked, N-acetyl-D-glucosamine + 0.00189232 Anteisoheptadecanoyllipoteichoic acid (n=24), linked, N-acetyl-D-glucosamine + 0.00189232 Stearoyllipoteichoic acid (n=24), linked, D-alanine substituted + 0.00189232 Isoheptadecanoyllipoteichoic acid (n=24), linked, D-alanine substituted + 0.00189232 Anteisoheptadecanoyllipoteichoic acid (n=24), linked, D-alanine substituted → 41.257 ADP + 41.2497 Phosphate + 41.257 H+ + 0.285899 PPi + 0.0051655 apo-ACP + 0.0051655 Dimethylbenzimidazole + 0.0051655 Cobinamide + 0.00756929 Peptidoglycan polymer (n-1 subunits) + Biomass | cytosol | - | - | -
rxn02897_c0: Nicotinate-nucleotide:dimethylbenzimidazole phospho-D-ribosyltransferase | Nicotinate ribonucleotide + Dimethylbenzimidazole ⇌ H+ + Niacin + alpha-Ribazole 5'-phosphate | cytosol | 2.4.2.21 | - | -
rxn03150_c0: alpha-ribazole 5-phosphate phosphatase | H2O + alpha-Ribazole 5'-phosphate → Phosphate + alpha-Ribazole | cytosol | 3.1.3.73 | - | -
rxn03538_c0: Adenosylcobalamin 5'-phosphate synthase | alpha-Ribazole + Adenosylcobinamide-GDP ⇌ H+ + GMP + Calomide | cytosol | 2.7.8.26 | - | -
rxn00239_c0: ATP:GMP phosphotransferase | ATP + H+ + GMP ⇌ ADP + GDP | cytosol | 2.7.4.8 | - | -
rxn05029_c0: ATP:cobinamide Cobeta-adenosyltransferase | ATP + Cobinamide ⇌ Triphosphate + Adenosyl cobinamide | cytosol | 2.5.1.17 | - | -
rxn00104_c0: polyphosphate kinase | ATP + PPi ⇌ ADP + Triphosphate | cytosol | 2.7.4.1 | - | -
rxn03536_c0: Adenosyl cobinamide kinase | ATP + Adenosyl cobinamide → ADP + H+ + Adenosyl cobinamide phosphate | cytosol | 2.7.1.156 | - | -
rxn03537_c0: Adenosyl cobinamide phosphate guanyltransferase | GTP + Adenosyl cobinamide phosphate ⇌ PPi + Adenosylcobinamide-GDP | cytosol | 2.7.7.62 | - | -
rxn06023_c0: CoA:apo-[acyl-carrier-protein] pantetheinephosphotransferase | CoA + apo-ACP ⇌ H+ + ACP + Adenosine 3-5-bisphosphate | cytosol | 2.7.8.7 | - | -
rxn00137_c0: Adenosine 3',5'-bisphosphate 3'-phosphohydrolase | H2O + Adenosine 3-5-bisphosphate → Phosphate + AMP | cytosol | 3.1.3.7 | - | -
rxn09428_c0: fatty-acyl-ACP synthase (n-C18:0ACP), mitochondrial | 3 H+ + 2 NADPH + Malonyl-acyl-carrierprotein- + Palmitoyl-ACP ⇌ H2O + CO2 + 2 NADP + ACP + Octadecanoyl-ACP | cytosol | - | - | -
rxn12752_c0: 3-Hydroxyacyl ACP:CoA Transacylase | CoA + (R)-3-Hydroxydecanoyl-[acyl-carrier protein] ⇌ ACP + (R)-Hydroxydecanoyl-CoA | cytosol | - | - | -
rxn08088_c0: 1-octadecanoyl-sn-glycerol 3-phosphate O-acyltransferase (n-C18:0) | H+ + Octadecanoyl-ACP + 1-octadecanoyl-sn-glycerol 3-phosphate → ACP + 1,2-dioctadecanoyl-sn-glycerol 3-phosphate | cytosol | 2.3.1.51 | - | -
rxn08311_c0: CDP-diacylglycerol synthetase (n-C18:0) | CTP + 1,2-dioctadecanoyl-sn-glycerol 3-phosphate → H+ + PPi + CDP-1,2-dioctadecanoylglycerol | cytosol | 2.7.7.41 | - | -
rxn09113_c0: Phosphatidylglycerol synthase (n-C18:0) | Glycerol-3-phosphate + CDP-1,2-dioctadecanoylglycerol → CMP + Phosphatidylglycerophosphate dioctadecanoyl | cytosol | 2.7.8.5 | - | -
rxn09106_c0: phosphatidylglycerol phosphate phosphatase (n-C18:0) | H2O + Phosphatidylglycerophosphate dioctadecanoyl → Phosphate + H+ + Phosphatidylglycerol dioctadecanoyl | cytosol | 3.1.3.27 | - | -
rxn10336_c0: stearoyl-cardiolipin synthase | 2 Phosphatidylglycerol dioctadecanoyl ⇌ Glycerol + Stearoylcardiolipin (B. subtilis) | cytosol | - | - | -
rxn00762_c0: glycerol:NAD+ 2-oxidoreductase | NAD + Glycerol ⇌ H+ + NADH + Glycerone | cytosol | 1.1.1.6 | - | -
rxn08429_c0: fructose 6-phosphate aldolase | D-fructose-6-phosphate ⇌ Glyceraldehyde3-phosphate + Glycerone | cytosol | - | - | -
rxn05144_c0: Pyridoxal 5-phosphate synthase | L-Glutamine + Glyceraldehyde3-phosphate + D-Ribulose5-phosphate → 3 H2O + Phosphate + H+ + L-Glutamate + Pyridoxal phosphate | cytosol | 4.3.3.6 | - | -
rxn00184_c0: L-Glutamate:NADP+ oxidoreductase (deaminating) | H2O + L-Glutamate + NADP ⇌ H+ + NH3 + NADPH + 2-Oxoglutarate | cytosol | 1.4.1.4 | - | -
rxn00260_c0: L-Aspartate:2-oxoglutarate aminotransferase | 2-Oxoglutarate + L-Aspartate ⇌ L-Glutamate + Oxaloacetate | cytosol | 2.6.1.1 | - | -
rxn00193_c0: glutamate racemase | L-Glutamate ⇌ D-Glutamate | cytosol | 5.1.1.3 | - | -
rxn00646_c0: L-Glutamate:L-cysteine gamma-ligase (ADP-forming) | ATP + L-Glutamate + L-Cysteine → ADP + Phosphate + H+ + gamma-Glutamylcysteine | cytosol | 6.3.2.2 | - | -
rxn00351_c0: gamma-L-Glutamyl-L-cysteine:glycine ligase (ADP-forming) | ATP + Glycine + gamma-Glutamylcysteine → ADP + Phosphate + H+ + GSH | cytosol | 6.3.2.3 | - | -
rxn00903_c0: L-Valine:2-oxoglutarate aminotransferase | 2-Oxoglutarate + L-Valine ⇌ L-Glutamate + 3-Methyl-2-oxobutanoate | cytosol | 2.6.1.42, 2.6.1.6 | - | -
rxn01603_c0: 7,8-dihydropteroate:L-glutamate ligase (ADP-forming) | ATP + L-Glutamate + Dihydropteroate → ADP + Phosphate + H+ + Dihydrofolate | cytosol | 6.3.2.12 | - | -
rxn00684_c0: 5,6,7,8-Tetrahydrofolate:NAD+ oxidoreductase | NAD + Tetrahydrofolate ⇌ H+ + NADH + Dihydrofolate | cytosol | 1.5.1.3, 1.5.1.4 | - | -
rxn02914_c0: 3-Phosphoserine:2-oxoglutarate aminotransferase | 2-Oxoglutarate + phosphoserine ⇌ L-Glutamate + 3-Phosphonooxypyruvate | cytosol | 2.6.1.52 | - | -
rxn01101_c0: 3-Phospho-D-glycerate:NAD+ 2-oxidoreductase | NAD + 3-Phosphoglycerate ⇌ H+ + NADH + 3-Phosphonooxypyruvate | cytosol | 1.1.1.95 | - | -
rxn00912_c0: 5,10-Methylenetetrahydrofolate:3-methyl-2-oxobutanoate hydroxymethyltransferase | H2O + 5-10-Methylenetetrahydrofolate + 3-Methyl-2-oxobutanoate ⇌ Tetrahydrofolate + 2-Dehydropantoate | cytosol | 2.1.2.11 | - | -
rxn00692_c0: 5,10-Methylenetetrahydrofolate:glycine hydroxymethyltransferase | H2O + Glycine + 5-10-Methylenetetrahydrofolate ⇌ Tetrahydrofolate + L-Serine | cytosol | 2.1.2.1 | - | -
rxn00421_c0: diphosphate:L-serine O-phosphotransferase | PPi + L-Serine → Phosphate + H+ + phosphoserine | cytosol | 2.7.1.80 | - | -
rxn05307_c0: SERt2 | H+ [extracellular space] + L-Serine [extracellular space] ⇌ H+ [cytosol] + L-Serine [cytosol] | several | 2.A.42.-.- | - | -
rxn09210_c0: Phosphatidylserine syntase (n-C18:0) | L-Serine + CDP-1,2-dioctadecanoylglycerol → 2 H+ + CMP + phosphatidylserine dioctadecanoyl | cytosol | 2.7.8.8 | - | -
rxn09202_c0: Phosphatidylserine decarboxylase (n-C18:0) | 2 H+ + phosphatidylserine dioctadecanoyl → CO2 + phosphatidylethanolamine dioctadecanoyl | cytosol | 4.1.1.65 | - | -
rxn10226_c0: isoheptadecanoyl-CDPdiacylglycerol-serine O-phosphatidyltransferase | L-Serine + CDP-1,2-diisoheptadecanoylglycerol → 2 H+ + CMP + Diisoheptadecanoylphosphatidylserine | cytosol | 2.7.8.8 | - | -
rxn10232_c0: isoheptadecanoyl-phosphatidylserine decarboxylase | 2 H+ + Diisoheptadecanoylphosphatidylserine ⇌ CO2 + Diisoheptadecanoylphosphatidylethanolamine | cytosol | 4.1.1.65 | - | -
rxn10227_c0: anteisoheptadecanoyl-CDPdiacylglycerol-serine O-phosphatidyltransferase | L-Serine + CDP-1,2-dianteisoheptadecanoylglycerol → 2 H+ + CMP + Dianteisoheptadecanoylphosphatidylserine | cytosol | 2.7.8.8 | - | -
rxn10233_c0: anteisoheptadecanoyl-phosphatidylserine decarboxylase | 2 H+ + Dianteisoheptadecanoylphosphatidylserine ⇌ CO2 + Dianteisoheptadecanoylphosphatidylethanolamine | cytosol | 4.1.1.65 | - | -
rxn03004_c0: 10-Formyltetrahydrofolate:5'-phosphoribosylglycinamide formyltransferase | 10-Formyltetrahydrofolate + GAR ⇌ H+ + Tetrahydrofolate + N-Formyl-GAR | cytosol | 2.1.2.2 | - | -
rxn03137_c0: 10-Formyltetrahydrofolate:5'-phosphoribosyl-5-amino-4-imidazolecarboxamide formyltransferase | 10-Formyltetrahydrofolate + AICAR ⇌ Tetrahydrofolate + FAICAR | cytosol | 2.1.2.3 | - | -
rxn06149_c0: 5-Methyltetrahydrofolate:Corrinoid Co-methyltransferase | H+ + 5-Methyltetrahydrofolate + Corrinoid ⇌ Tetrahydrofolate + Methylcorrinoid | cytosol | 2.1.1.-, 2.1.1.258, 2.3.1.169 | - | -
rxn12080_c0: acetyl-CoA:corrinoid protein O-acetyltransferase | 2 H+ + Acetyl-CoA + Corrinoid ⇌ CoA + CO + Methylcorrinoid | cytosol | 2.3.1.169 | - | -
rxn10480_c0: CO transporter via diffusion | H+ [extracellular space] + CO [cytosol] ⇌ H+ [cytosol] + CO [extracellular space] | several | - | - | -
rxn07189_c0: carbon-monoxide,water:ferredoxin oxidoreductase | H2O + 2 Oxidizedferredoxin + CO ⇌ 3 H+ + CO2 + 2 Reducedferredoxin | cytosol | 1.2.7.4 | - | -
rxn16350_c0: electron bifurcating hydrogenase (NAD, ferredoxin) | 3 H+ + NADH + 2 Reducedferredoxin → NAD + 2 Oxidizedferredoxin + 2 H2 | cytosol | 1.12.1.4 | - | -
rxn10618_c0: 2-oxoisovalerate ferredoxin reductase | CoA + 2 Oxidizedferredoxin + 3-Methyl-2-oxobutanoate → H+ + CO2 + 2 Reducedferredoxin + Isobutyryl-CoA | cytosol | - | - | -
rxn00877_c0: 2-Methylpropanoyl-CoA CoA-carbonylmutase | Isobutyryl-CoA ⇌ Butyryl-CoA | cytosol | 5.4.99.13 | - | -
rxn00874_c0: butanoyl-CoA:acetyl-CoA C-butanoyltransferase | Acetyl-CoA + Butyryl-CoA ⇌ CoA + 3-Oxohexanoyl-CoA | cytosol | 2.3.1.16 | - | -
rxn03249_c0: (S)-Hydroxyhexanoyl-CoA:NAD+ oxidoreductase | NAD + (S)-Hydroxyhexanoyl-CoA ⇌ H+ + NADH + 3-Oxohexanoyl-CoA | cytosol | 1.1.1.35 | - | -
rxn10074_c0: fatty acid oxidation (Butanoyl-CoA ) | H2O + NAD + Butyryl-CoA + FAD → NADH + Acetoacetyl-CoA + FADH2 | cytosol | - | - | -
rxn01454_c0: acetyl-CoA:acetoacetyl-CoA C-acetyltransferase (thioester-hydrolysing, carboxymethyl-forming) | H2O + Acetyl-CoA + Acetoacetyl-CoA → H+ + CoA + HMG-CoA | cytosol | 2.3.3.10, 4.1.3.5 | - | -
rxn01500_c0: (R)-Mevalonate:NAD+ oxidoreductase (CoA-acetylating) | 2 H+ + 2 NADH + HMG-CoA → CoA + 2 NAD + Mevalonic acid | cytosol | 1.1.1.88 | - | -
rxn01607_c0: ATP:(R)-mevalonate 5-phosphotransferase | ATP + Mevalonic acid → ADP + H+ + 5-phosphomevalonate | cytosol | 2.7.1.36 | - | -
rxn90109_c0: phosphomevalonate dehydratase | 5-phosphomevalonate → H2O + trans-anhydromevalonate 5-phosphate-c0 | cytosol | - | - | -
rxn13772_c0: anhydromevalonate phosphate decarboxylase | H+ + trans-anhydromevalonate 5-phosphate-c0 → CO2 + Isopentenyl phosphate | cytosol | 4.1.1.33 | - | -
rxn20839_c0: isopentenyl phosphate kinase | ATP + H+ + Isopentenyl phosphate ⇌ ADP + Isopentenyldiphosphate | cytosol | 2.7.4.26 | - | -
rxn00830_c0: Isopentenyl-diphosphate delta3-delta2-isomerase | Isopentenyldiphosphate ⇌ DMAPP | cytosol | 5.3.3.2 | - | -
rxn01213_c0: Dimethylallyl-diphosphate:isopentenyl-diphosphate | Isopentenyldiphosphate + DMAPP ⇌ H+ + PPi + Geranyldiphosphate | cytosol | 2.5.1.1 | - | -
rxn01466_c0: Geranyl-diphosphate:isopentenyl-diphosphate geranyltrans-transferase | Isopentenyldiphosphate + Geranyldiphosphate → H+ + PPi + Farnesyldiphosphate | cytosol | 2.5.1.10 | - | -
rxn10785_c0: (2E,6E)-farnesyl-diphosphate:isopentenyl-diphosphate farnesyltranstransferase (adding 7 isopentenyl units) | 7 Isopentenyldiphosphate + Farnesyldiphosphate → 7 H+ + 7 PPi + all trans Decaprenyl diphosphate | cytosol | 2.5.1.91 | - | -
rxn90057_c0: ferredoxin hydrogenase (chemiosmosis) | 4 H+ [cytosol] + 2 Reducedferredoxin [cytosol] ⇌ 2 H+ [extracellular space] + 2 Oxidizedferredoxin [cytosol] + H2 [cytosol] | several | 1.12.7.2 | - | -
rxn13775_c0: Formate oxidoreductase | 2 Formate + NAD + 2 Oxidizedferredoxin → H+ + 2 CO2 + NADH + 2 Reducedferredoxin | cytosol | 1.2.2.1 | - | -
rxn90071_c0: methylene tetrahydrofolate reductase (bifurcating) | 2 NAD + 2 Reducedferredoxin + 5-Methyltetrahydrofolate ⇌ 2 NADH + 5-10-Methylenetetrahydrofolate + 2 Oxidizedferredoxin | cytosol | - | - | -
rxn04464_c0: 5,10-methylenetetrahydrofolate,NADPH:dUMP C-methyltransferase | 5-10-Methylenetetrahydrofolate + dUMP + FADH2 → H+ + Tetrahydrofolate + FAD + dTMP | cytosol | 2.1.1.148 | - | -
rxn01513_c0: ATP:dTMP phosphotransferase | ATP + H+ + dTMP ⇌ ADP + dTDP | cytosol | 2.7.4.13, 2.7.4.12 | - | -
rxn01512_c0: ATP:dTDP phosphotransferase | ATP + dTDP ⇌ ADP + TTP | cytosol | 2.7.4.6 | - | -
rxn08691_c0: hydrogen transport via diffusion (extracellular to periplasm) | H2 [cytosol] ⇌ H2 [extracellular space] | several | - | - | -
rxn00832_c0: IMP 1,2-hydrolase (decyclizing) | H2O + IMP ⇌ FAICAR | cytosol | 2.1.2.3, 3.5.4.10 | - | -
rxn03084_c0: 5'-Phosphoribosylformylglycinamide:L-glutamine amido-ligase (ADP-forming) | H2O + ATP + L-Glutamine + N-Formyl-GAR → ADP + Phosphate + H+ + L-Glutamate + 5'-Phosphoribosylformylglycinamidine | cytosol | 6.3.5.3 | - | -
rxn02937_c0: 2-(Formamido)-N1-(5-phosphoribosyl)acetamidine cyclo-ligase (ADP-forming) | ATP + 5'-Phosphoribosylformylglycinamidine → ADP + Phosphate + H+ + AIR | cytosol | 6.3.3.1 | - | -
rxn10053_c0: phosphoribosylaminoimidazole carboxylase (ATP-dependent) | H2O + ATP + CO2 + AIR → ADP + Phosphate + 2 H+ + 5'-Phosphoribosyl-4-carboxy-5-aminoimidazole | cytosol | 6.3.4.18 | - | -
rxn03147_c0: 1-(5-Phosphoribosyl)-5-amino-4-carboxyimidazole:L-aspartate ligase (ADP-forming) | ATP + L-Aspartate + 5'-Phosphoribosyl-4-carboxy-5-aminoimidazole → ADP + Phosphate + H+ + SAICAR | cytosol | 6.3.2.6 | - | -
rxn01790_c0: (R)-Pantoate:NADP+ 2-oxidoreductase | NADP + Pantoate ⇌ H+ + NADPH + 2-Dehydropantoate | cytosol | 1.1.1.169 | - | -
rxn01577_c0: Valine:(S)-3-methyl-2-oxopentanoate aminotransferase | L-Valine + 3MOP ⇌ L-Isoleucine + 3-Methyl-2-oxobutanoate | cytosol | 2.6.1.32 | - | -
rxn05244_c0: Branched chain amino acid:H+ symporter (Isoleucine) | H+ [extracellular space] + L-Isoleucine [extracellular space] ⇌ H+ [cytosol] + L-Isoleucine [cytosol] | several | - | - | -
rxn00249_c0: (S)-Malate:NADP+ oxidoreductase | NADP + L-Malate ⇌ H+ + NADPH + Oxaloacetate | cytosol | 1.1.1.299, 1.1.1.82 | - | -
rxn15228_c0: Sedoheptulose-7-phosphate:D-glyceraldehyde-3-phosphate glycolaldehyde transferase | Glyceraldehyde3-phosphate + Sedoheptulose7-phosphate ⇌ alpha-D-Ribose 5-phosphate + D-Xylulose5-phosphate | cytosol | 2.2.1.1 | - | -
rxn01116_c0: D-Ribulose-5-phosphate 3-epimerase | D-Ribulose5-phosphate ⇌ D-Xylulose5-phosphate | cytosol | 5.1.3.1 | - | -
rxn15271_c0: beta-D-Fructose 6-phosphate:D-glyceraldehyde-3-phosphate glycolaldehyde transferase | Glyceraldehyde3-phosphate + 6-O-phosphonato-beta-D-fructofuranose ⇌ D-Erythrose4-phosphate + D-Xylulose5-phosphate | cytosol | 2.2.1.1 | - | -
rxn15114_c0: D-ribose-5-phosphate aldose-ketose-isomerase | alpha-D-Ribose 5-phosphate ⇌ D-Ribulose5-phosphate | cytosol | 5.3.1.6 | - | -
rxn00777_c0: D-ribose-5-phosphate aldose-ketose-isomerase | ribose-5-phosphate ⇌ D-Ribulose5-phosphate | cytosol | 5.3.1.6 | - | -
rxn10337_c0: isoheptadecanoyl-cardiolipin synthase | 2 Diisoheptadecanoylphosphatidylglycerol ⇌ Glycerol + Isoheptadecanoylcardiolipin (B. subtilis) | cytosol | - | - | -
rxn10338_c0: anteisoheptadecanoyl-cardiolipin synthase | 2 Dianteisoheptadecanoylphosphatidylglycerol ⇌ Glycerol + Anteisoheptadecanoylcardiolipin (B. subtilis) | cytosol | - | - | -
rxn15079_c0: sn-Glycerol-3-phosphate:D-glucose 6-phosphotransferase | ALPHA-D-GLUCOSE + Glycerol-3-phosphate ⇌ Glycerol + 6-O-phosphonato-alpha-D-glucopyranose | cytosol | 2.7.1.142 | - | -
rxn09067_c0: Phosphatidate phosphatase (n-C18:0) | H2O + 1,2-dioctadecanoyl-sn-glycerol 3-phosphate → Phosphate + H+ + 1,2-Diacyl-sn-glycerol dioctadecanoyl | cytosol | 3.1.3.4 | - | -
rxn10282_c0: stearoyl-UDP-glucosyltransferase (monoglucosyl) | UDP-glucose + 1,2-Diacyl-sn-glycerol dioctadecanoyl ⇌ UDP + Monoglucosyl-1,2 distearoylglycerol | cytosol | - | - | -
rxn10273_c0: stearoyl-UDP-glucosyltransferase (diglucosyl) | UDP-glucose + Monoglucosyl-1,2 distearoylglycerol ⇌ UDP + Diglucosyl-1,2 distearoylglycerol | cytosol | - | - | -
rxn10291_c0: stearoyl-lipoteichoic acid synthesis (n=24), linked, unsubstituted | 24 CDPglycerol + Diglucosyl-1,2 distearoylglycerol ⇌ 24 H+ + 24 CMP + Stearoyllipoteichoic acid (n=24), linked, unsubstituted | cytosol | 2.7.8.12 | - | -
rxn10300_c0: stearoyl-lipoteichoic acid synthesis (n=24), linked, glucose substituted | 24 UDP-glucose + Stearoyllipoteichoic acid (n=24), linked, unsubstituted ⇌ 24 UDP + Stearoyllipoteichoic acid (n=24), linked, glucose substituted | cytosol | 2.4.1.52 | - | -
rxn10309_c0: stearoyl-lipoteichoic acid synthesis (n=24), linked, N-acetylglucosamine substituted | 24 UDP-N-acetylglucosamine + Stearoyllipoteichoic acid (n=24), linked, unsubstituted ⇌ 24 UDP + Stearoyllipoteichoic acid (n=24), linked, N-acetyl-D-glucosamine | cytosol | 2.7.8.- | - | -
rxn10318_c0: stearoyl-lipoteichoic acid synthesis (n=24), unlinked, D-alanine substituted | 24 ATP + 24 D-Alanine + Stearoyllipoteichoic acid (n=24), linked, unsubstituted → 48 H+ + 24 AMP + 24 PPi + Stearoyllipoteichoic acid (n=24), linked, D-alanine substituted | cytosol | - | - | -
rxn08551_c0: glycerol-3-phosphate acyltransferase (C18:0) | Octadecanoyl-ACP + Glycerol-3-phosphate → ACP + 1-octadecanoyl-sn-glycerol 3-phosphate | cytosol | 2.3.1.15 | - | -
rxn10194_c0: Teichoic acid (unsubstituted) export | Peptidoglycan polymer (n-1 subunits) + Prenol-45n teichoic acid ⇌ H+ + Undecaprenylphosphate + glycerol teichoic acid (n=45), linked, unsubstituted | cytosol | 7.5.2.4, 3.6.3.40 | - | -
rxn08040_c0: UDP-N-acetyl-D-glucosamine:undecaprenyl-phosphate N-acetyl-D-glucosamine phosphotransferase | UDP-N-acetylglucosamine + Undecaprenylphosphate ⇌ UMP + Undecaprenyl diphospho N-acetyl-glucosamine | cytosol | 2.7.8.33 | - | -
rxn00708_c0: Uridine 5'-monophosphate phosphohydrolase | H2O + UMP → Phosphate + Uridine | cytosol | 3.1.3.5 | - | -
rxn10197_c0: TECA4S | H2O + 30 UDP-glucose + 30 UDP-N-acetyl-D-galactosamine ⇌ 30 H+ + 30 UMP + 30 UDP + tcam | cytosol | - | - | -
rxn03852_c0: UDP-N-acetyl-D-mannosamine:N-acetyl-beta-D-glucosaminyldiphosphoundecaprenol beta-1,4-N-acetylmannosaminyltransferase | UDP-N-acetyl-D-mannosamine + Undecaprenyl diphospho N-acetyl-glucosamine ⇌ UDP + N-Acetyl-beta-D-mannosaminyl-1,4-N-acetyl-D- glucosaminyldiphosphoundecaprenol | cytosol | 2.4.1.187 | - | -
rxn10192_c0: CDP-glycerol:poly(glycerophosphate) glycerophosphotransferase | 45 CDPglycerol + N-Acetyl-beta-D-mannosaminyl-1,4-N-acetyl-D- glucosaminyldiphosphoundecaprenol ⇌ 45 H+ + 45 CMP + Prenol-45n teichoic acid | cytosol | 2.7.8.12 | - | -
rxn10191_c0: D-alanine-poly(phosphoribitol) ligase | 45 ATP + 45 D-Alanine + Prenol-45n teichoic acid → 90 H+ + 45 AMP + 45 PPi + Prenol-45n teichoic acid-alanine substituted | cytosol | 6.1.1.13 | - | -
rxn10196_c0: Teichoic acid (D-alanine substituted) export | Peptidoglycan polymer (n-1 subunits) + Prenol-45n teichoic acid-alanine substituted ⇌ H+ + Undecaprenylphosphate + glycerol teichoic acid (n=45), linked, D-ala substituted | cytosol | 7.5.2.4, 3.6.3.40 | - | -
rxn10195_c0: Teichoic acid (glucose substituted) export | Peptidoglycan polymer (n-1 subunits) + Prenol-45n teichoic acid-glucose substituted ⇌ H+ + Undecaprenylphosphate + glycerol teichoic acid (n=45), linked, glucose substituted | cytosol | 7.5.2.4, 3.6.3.40 | - | -
rxn07476_c0: UDP-4-deoxy-4-formamido-L-arabinose:undecaprenyl-phosphate 4-deoxy-4-formamido-L-arabinosyltransferase | H+ + Undecaprenylphosphate + UDP-L-Ara4FN ⇌ UDP + Undecaprenyl phosphate alpha-L-Ara4FN | cytosol | 2.4.2.53, 2.7.8.30 | - | -
rxn10193_c0: Poly(glycerol-phosphate) alpha-glucosyltransferase | 45 UDP-glucose + Prenol-45n teichoic acid ⇌ 45 UDP + Prenol-45n teichoic acid-glucose substituted | cytosol | 2.4.1.52 | - | -
rxn10199_c0: Peptidoglycan subunit synthesis | Undecaprenyl-diphospho-N-acetylmuramoyl--N-acetylglucosamine-L-ala-D-glu-meso-2-6-diaminopimeloyl-D-ala-D-ala + Peptidoglycan polymer (n-1 subunits) ⇌ Bactoprenyl diphosphate + Peptidoglycan polymer (n subunits) | cytosol | - | - | -
rxn00224_c0: protoheme ferro-lyase (protoporphyrin-forming) | Fe2+ + Protoporphyrin ⇌ 2 H+ + Heme | cytosol | 4.99.1.1 | - | -
rxn09115_c0: heme-transporting ATPase | H2O [cytosol] + ATP [cytosol] + Heme [cytosol] → ADP [cytosol] + Phosphate [cytosol] + H+ [cytosol] + Heme [extracellular space] | several | 3.6.3.41 | Rectum_out_p_ctg_gfa_seq_fa_len_circular_701108_702472 | -
rxn05148_c0: Heme transport via ABC system | H2O [cytosol] + ATP [cytosol] + Heme [extracellular space] → ADP [cytosol] + Phosphate [cytosol] + H+ [cytosol] + Heme [cytosol] | several | - | Rectum_out_p_ctg_gfa_seq_fa_len_circular_701108_702472 | -
rxn08473_c0: Transport of Fe2+ | H+ [extracellular space] + Fe2+ [extracellular space] ⇌ H+ [cytosol] + Fe2+ [cytosol] | several | - | - | -
rxn12221_c0: sirohydrochlorin ferrochelatase | Fe2+ + Sirohydrochlorin ⇌ 2 H+ + Siroheme | cytosol | - | - | -
rxn05622_c0: Na(+)-transporting ATPase | H2O [cytosol] + ATP [cytosol] + Na+ [cytosol] → ADP [cytosol] + Phosphate [cytosol] + H+ [cytosol] + Na+ [extracellular space] | several | 3.6.3.7, 7.2.2.1, 7.2.2.3 | Rectum_out_p_ctg_gfa_seq_fa_len_circular_1147156_1149708 or Rectum_out_p_ctg_gfa_seq_fa_len_circular_1260760_1258067 or Rectum_out_p_ctg_gfa_seq_fa_len_circular_302935_304953 | -
rxn05635_c0: diphosphate transport in via ABC system | H2O [cytosol] + ATP [cytosol] + PPi [extracellular space] → ADP [cytosol] + Phosphate [cytosol] + H+ [cytosol] + PPi [cytosol] | several | - | Rectum_out_p_ctg_gfa_seq_fa_len_circular_302929_304947 | -
rxn05680_c0: Xanthosine transport via proton symport | H+ [extracellular space] + Xanthosine [extracellular space] ⇌ H+ [cytosol] + Xanthosine [cytosol] | several | - | Rectum_out_p_ctg_gfa_seq_fa_len_circular_444117_445802 | -
rxn08323_c0: deoxyguanosine transport in via proton symport (periplasm) | H+ [extracellular space] + Deoxyguanosine [extracellular space] ⇌ H+ [cytosol] + Deoxyguanosine [cytosol] | several | - | Rectum_out_p_ctg_gfa_seq_fa_len_circular_444117_445802 | -
rxn08715_c0: Mercury (Hg+2) ABC transporter (periplasm) | H2O [cytosol] + ATP [cytosol] + Hg2+ [cytosol] → ADP [cytosol] + Phosphate [cytosol] + H+ [cytosol] + Hg2+ [extracellular space] | several | - | Rectum_out_p_ctg_gfa_seq_fa_len_circular_1243465_1241705 or Rectum_out_p_ctg_gfa_seq_fa_len_circular_150167_152344 | -
rxn08762_c0: K(+)-importing ATPase | H2O [cytosol] + ATP [cytosol] + K+ [extracellular space] → ADP [cytosol] + Phosphate [cytosol] + H+ [cytosol] + K+ [cytosol] | several | 3.6.3.10, 3.6.3.12, 7.2.2.d | Rectum_out_p_ctg_gfa_seq_fa_len_circular_1147156_1149708 or Rectum_out_p_ctg_gfa_seq_fa_len_circular_1260754_1258070 | -
rxn08924_c0: Mg2+-importing ATPase | H2O [cytosol] + ATP [cytosol] + Mg [extracellular space] → ADP [cytosol] + Phosphate [cytosol] + H+ [cytosol] + Mg [cytosol] | several | 3.6.3.2, 7.2.2.m | Rectum_out_p_ctg_gfa_seq_fa_len_circular_1147213_1149708 or Rectum_out_p_ctg_gfa_seq_fa_len_circular_1260757_1258169 | -
rxn08921_c0: magnesium (Mg+2) transport in/out via proton antiport (periplasm) | 2 H+ [cytosol] + Mg [extracellular space] ⇌ 2 H+ [extracellular space] + Mg [cytosol] | several | - | - | -
rxn10344_c0: Lead (Pb+2) ABC transporter | H2O [cytosol] + ATP [cytosol] + Pb [cytosol] → ADP [cytosol] + Phosphate [cytosol] + H+ [cytosol] + Pb [extracellular space] | several | - | Rectum_out_p_ctg_gfa_seq_fa_len_circular_1243465_1241705 or Rectum_out_p_ctg_gfa_seq_fa_len_circular_150167_152344 | -
rxn10558_c0: H+/K+ gastric/non-gastric P-ATPase and ABC ATPase | H2O [cytosol] + ATP [cytosol] + K+ [extracellular space] → ADP [cytosol] + Phosphate [cytosol] + H+ [extracellular space] + K+ [cytosol] | several | - | Rectum_out_p_ctg_gfa_seq_fa_len_circular_1147156_1149708 or Rectum_out_p_ctg_gfa_seq_fa_len_circular_1260754_1258070 | -
rxn10578_c0: Na+/K+-exchanging ATPase | H2O [cytosol] + ATP [cytosol] + Na+ [cytosol] + K+ [extracellular space] → ADP [cytosol] + Phosphate [cytosol] + H+ [cytosol] + Na+ [extracellular space] + K+ [cytosol] | several | - | Rectum_out_p_ctg_gfa_seq_fa_len_circular_1147156_1149708 or Rectum_out_p_ctg_gfa_seq_fa_len_circular_1260754_1258070 | -
rxn11268_c0: phosphate ABC transporter permease protein | 3 H+ [cytosol] + PPi [cytosol] → 3 H+ [extracellular space] + PPi [extracellular space] | several | - | Rectum_out_p_ctg_gfa_seq_fa_len_circular_302929_304947 | -
rxn05319_c0: H2Ot5 | H2O [extracellular space] ⇌ H2O [cytosol] | several | - | - | -
rxn05466_c0: Ammonia transport via diffusion | NH3 [extracellular space] ⇌ NH3 [cytosol] | several | - | - | -
rxn05467_c0: CO2 transporter via diffusion | CO2 [extracellular space] ⇌ CO2 [cytosol] | several | - | - | -
rxn05468_c0: O2 transport via diffusion | O2 [extracellular space] ⇌ O2 [cytosol] | several | - | - | -
rxn05481_c0: 5-Methylthio-D-ribose transport in/out via proton symport | H+ [extracellular space] + 5-Methylthio-D-ribose [extracellular space] ⇌ H+ [cytosol] + 5-Methylthio-D-ribose [cytosol] | several | - | - | -
rxn05488_c0: acetate reversible transport via proton symport | H+ [extracellular space] + Acetate [extracellular space] ⇌ H+ [cytosol] + Acetate [cytosol] | several | 2.A.1.13.- | - | -
rxn05634_c0: propionate transp or t in via proton symp or t | H+ [extracellular space] + Propionate [extracellular space] ⇌ H+ [cytosol] + Propionate [cytosol] | several | 2.A.20.-.- | - | -
rxn09174_c0: Propanoyl-CoA: succinate CoA-transferase | Propionyl-CoA + Succinate ⇌ Propionate + Succinyl-CoA | cytosol | 2.8.3.- | - | -
rxn00599_c0: Succinyl-CoA:glycine C-succinyl-transferase(decarboxylating) | H+ + Glycine + Succinyl-CoA → CO2 + CoA + 5-Aminolevulinate | cytosol | 2.3.1.37 | - | -
rxn00029_c0: 5-aminolevulinate hydro-lyase (adding 5-aminolevulinate and cyclizing; porphobilinogen-forming) | 2 5-Aminolevulinate → 2 H2O + H+ + Porphobilinogen | cytosol | 4.2.1.24 | - | -
rxn00060_c0: porphobilinogen:(4-[2-carboxyethyl]-3-[carboxymethyl]pyrrol-2-yl)methyltransferase (hydrolysing) | H2O + 4 Porphobilinogen → 4 NH3 + Hydroxymethylbilane | cytosol | 2.5.1.61, 4.3.1.8 | - | -
rxn02264_c0: Hydroxymethylbilane hydro-lyase(cyclizing) | Hydroxymethylbilane ⇌ H2O + UroporphyrinogenIII | cytosol | 4.2.1.75 | - | -
rxn02287_c0: S-Adenosyl-L-methionine:uroporphyrin-III C-methyltransferase | 2 S-Adenosyl-L-methionine + UroporphyrinogenIII ⇌ H+ + 2 S-Adenosyl-homocysteine + Precorrin 2 | cytosol | 2.1.1.107 | - | -
rxn13395_c0: sirohydrochlorin dehydrogenase | NADP + Precorrin 2 ⇌ 2 H+ + NADPH + Sirohydrochlorin | cytosol | - | - | -
rxn02288_c0: Uroporphyrinogen-III carboxy-lyase | 4 H+ + UroporphyrinogenIII → 4 CO2 + CoproporphyrinogenIII | cytosol | 4.1.1.37 | - | -
rxn04704_c0: coproporphyrinogen-III:S-adenosyl-L-methionine oxidoreductase(decarboxylating) | 2 S-Adenosyl-L-methionine + CoproporphyrinogenIII → 2 CO2 + 2 L-Methionine + ProtoporphyrinogenIX + 2 5'-Deoxyadenosine | cytosol | 1.3.98.3 | - | -
rxn09672_c0: L-methionine reversible transport via proton symport | H+ [extracellular space] + L-Methionine [extracellular space] ⇌ H+ [cytosol] + L-Methionine [cytosol] | several | - | - | -
rxn09180_c0: protoporphyrinogen oxidase (anaerobic) | 3 Fumarate + ProtoporphyrinogenIX → Protoporphyrin + 3 Succinate | cytosol | 1.3.3.4 | - | -
rxn00288_c0: Succinate:(acceptor) oxidoreductase | H+ + FAD + Succinate → Fumarate + FADH2 | cytosol | 1.3.99.1 | - | -
rxn00799_c0: (S)-malate hydro-lyase (fumarate-forming) | L-Malate ⇌ H2O + Fumarate | cytosol | 4.2.1.2 | - | -
rxn39250_c0: 5-deoxyadenosine phosphorylase | Phosphate + 5'-Deoxyadenosine → Adenine + 5-Deoxyribose-1-phosphate | cytosol | 2.4.2.28 | - | -
rxn39251_c0: S-methyl-5-thioribose-1-phosphate isomerase | 5-Deoxyribose-1-phosphate ⇌ 5-deoxy-D-ribulose-1-phosphate-c0 | cytosol | - | - | -